1496.6007.PATRIC.KEGGprot.bhi (csbl/cdifficile_diet_interactions): Toluene degradation
Organism: an organism or community that the file does not name
7 reactions and 4 genes.
The model file names no subsystems; reactions are grouped by the subsystem or pathway that their identifiers have in BiGG, VMH, KEGG or MetaCyc, so a group may be only a fragment of its pathway.
The model names genes by KEGG entries, such as pla:Plav_2252. These are probably homologs, not this organism's own genes.

1. Dienelactone Hydrolase, EC 3.1.1.45
   2-Chloro-5-methyl-cis-dienelactone + H2O <=> 2-Chloro-5-methylmaleylacetate + H+  (cytosol)
   Genes: pla:Plav_2252 or mgy:MGMSRv2__3679

2. Dienelactone Hydrolase, EC 3.1.1.45
   3-Chloro-2-methylmaleylacetate + H+ => 3-Chloro-2-methyldienelactone + H2O  (cytosol)
   Genes: pla:Plav_2252 or mgy:MGMSRv2__3679

3. Toluene,NADPH:oxogen oxidoreductase (2-hydroxylating), EC 1.14.13.7
   Toluol + NADPH + O2 + H+ => o-Cresol + H2O + NADP  (cytosol)
   Genes: marj:MARI_05380

4. o-Cresol,NADPH:oxogen oxidoreductase (2-hydroxylating), EC 1.14.13.7
   NADPH + O2 + H+ + o-Cresol => 3-Methylcatechol + H2O + NADP  (cytosol)
   Genes: marj:MARI_05380

5. 4-Methylmuconolactone lyase (decyclizing), EC 5.5.1.1, 5.5.1.7
   4-Methylmuconolactone => H+ + 3-Methyl-cis,cis-muconate  (cytosol)
   Genes: bkw:BkAM31D_16425

6. muconate cycloisomerase, EC 5.5.1.1
   3-Methyl-cis,cis-muconate + H+ <=> 3-Methylmuconolactone  (cytosol)
   Genes: bkw:BkAM31D_16425

7. 4-hydroxybenzaldehyde:NAD+ oxidoreductase, EC 1.2.1.28, 1.2.1.64
   p-Hydroxybenzaldehyde + H2O + NAD <=> NADH + 2 H+ + 4-Hydroxybenzoate  (cytosol)

Genes: pla:Plav_2252, mgy:MGMSRv2__3679, marj:MARI_05380, bkw:BkAM31D_16425